Organism: Saccharomyces cerevisiae S288C
Source: YMDB

Proteins
Probable 1-acyl-sn-glycerol-3-phosphate acyltransferase (SLC1, YDL052C, P33333); Glycerol-3-phosphate O-acyltransferase 1 (GPT1, YBL011W, P32784); Glycerol-3-phosphate O-acyltransferase 2 (GPT2, YKR067W, P36148); Lysophospholipid acyltransferase (ALE1, YOR175C, Q08548); CDP-diacylglycerol--glycerol-3-phosphate 3-phosphatidyltransferase (PGS1, YCL004W, P25578); Phosphatidate cytidylyltransferase (CDS1, YBR029C, P38221); Cardiolipin synthase (CRD1, YDL142C, Q07560); Lipase 5 (TGL5, YOR081C, Q12043); Lipase 4 (TGL4, YKR089C, P36165); Phosphatidylglycerophosphatase GEP4, mitochondrial (GEP4, YHR100C, P38812); Taz1p (N1NWI7); Cld1p (N1P9W4); Mitochondrial distribution and morphology protein 35 (MDM35, YKL053C-A, O60200); Mitochondrial distribution and morphology protein 10 (MDM10, YAL010C, P18409); Maintenance of mitochondrial morphology protein 1 (MMM1, YLL006W, P41800); Mitochondrial distribution and morphology protein 34 (MDM34, YGL219C, P53083); Phosphatidate cytidylyltransferase, mitochondrial (TAM41, YGR046W, P53230); Protein UPS1, mitochondrial (UPS1, YLR193C, Q05776); Lysophosphatidic acid:oleoyl-CoA acyltransferase 1 (LOA1, YPR139C, Q06508); Mitochondrial distribution and morphology protein 12 (MDM12, YOL009C, Q92328)

Metabolites
Coenzyme A; Glycerol 3-phosphate; Pyrophosphate; LPA(16:0/0:0); Cytidine triphosphate; Palmityl-CoA; Dihydroxyacetone phosphate; Cytidine monophosphate; NADPH; NADP; hexadec-2-enoyl-CoA; palmitoyl-CoA; hydron; water; phosphate; PA(16:0/16:1(9Z)); CL(16:1(9Z)/16:1(11Z)/16:1(9Z)/22:1(11Z)); 1-MLCL(0:0/16:0/16:0/16:0); 2-MLCL(16:0/16:0/16:0/0:0); CDP-DG(16:0/16:0); CDP-DG(16:1(9Z)/16:1(11Z)); PA(16:1(9Z)/16:1(11Z)); PGP(16:1(9Z)/16:1(11Z)); PG(16:1(9Z)/16:1(11Z)); Glycerone phosphate

Reactions of these enzymes among the pathway's metabolites
1. PA(16:1(9Z)/16:1(11Z)) + Hydrogen Ion + Cytidine triphosphate => Pyrophosphate + CDP-DG(16:1(9Z)/16:1(11Z)); enzyme: Phosphatidate cytidylyltransferase (CDS1), Phosphatidate cytidylyltransferase, mitochondrial (TAM41)
2. CDP-DG(16:1(9Z)/16:1(11Z)) + Glycerol 3-phosphate => PGP(16:1(9Z)/16:1(11Z)) + Hydrogen Ion + Cytidine monophosphate; enzyme: CDP-diacylglycerol--glycerol-3-phosphate 3-phosphatidyltransferase (PGS1)
3. PGP(16:1(9Z)/16:1(11Z)) + Water => Phosphate + PG(16:1(9Z)/16:1(11Z)); enzyme: Phosphatidylglycerophosphatase GEP4, mitochondrial (GEP4)
4. PG(16:1(9Z)/16:1(11Z)) + CDP-DG(16:0/16:0) => Cytidine monophosphate + Hydrogen Ion + CL(16:1(9Z)/16:1(11Z)/16:1(9Z)/22:1(11Z)); enzyme: Cardiolipin synthase (CRD1)
5. CL(16:1(9Z)/16:1(11Z)/16:1(9Z)/22:1(11Z)) => 1-MLCL(0:0/16:0/16:0/16:0); enzyme: Cld1p (N1P9W4)
6. 2-MLCL(16:0/16:0/16:0/0:0) => CL(16:1(9Z)/16:1(11Z)/16:1(9Z)/22:1(11Z)); enzyme: Taz1p (N1NWI7)

Pathway: Cardiolipin Biosynthesis CL(16:1(9Z)/16:1(11Z)/16:1(9Z)/22:1(11Z)) (PW012809)